One subsystem of blankName (JBiaggi/GECKO), a genome-scale metabolic model of Yarrowia lipolytica CLIB122: 42 reactions.

reaction | equation | compartment | EC | gene rule | PMID
ATP transport, cytoplasm-cell envelope | ATP [cytoplasm] → ATP [cell envelope] | several | - | - | -
ATP transport, cytoplasm-cell envelope (reversible) | ATP [cell envelope] → ATP [cytoplasm] | several | - | - | -
ADP transport, cytoplasm-cell envelope | ADP [cytoplasm] → ADP [cell envelope] | several | - | - | -
ADP transport, cytoplasm-cell envelope (reversible) | ADP [cell envelope] → ADP [cytoplasm] | several | - | - | -
H2O transport, cytoplasm-cell envelope | H2O [cytoplasm] → H2O [cell envelope] | several | - | - | -
H2O transport, cytoplasm-cell envelope (reversible) | H2O [cell envelope] → H2O [cytoplasm] | several | - | - | -
phosphate transport, cytoplasm-cell envelope | phosphate [cytoplasm] → phosphate [cell envelope] | several | - | - | -
phosphate transport, cytoplasm-cell envelope (reversible) | phosphate [cell envelope] → phosphate [cytoplasm] | several | - | - | -
(1-3)-beta-D-glucan transport | (1-3)-beta-D-glucan [cell envelope] → (1-3)-beta-D-glucan [cytoplasm] | several | - | - | -
(1-3)-beta-D-glucan transport (reversible) | (1-3)-beta-D-glucan [cytoplasm] → (1-3)-beta-D-glucan [cell envelope] | several | - | - | -
choline transport | choline [cell envelope] → choline [cytoplasm] | several | - | - | -
choline transport (reversible) | choline [cytoplasm] → choline [cell envelope] | several | - | - | -
ergosterol transport | ergosterol [cytoplasm] → ergosterol [cell envelope] | several | - | - | -
ergosterol transport (reversible) | ergosterol [cell envelope] → ergosterol [cytoplasm] | several | - | - | -
zymosterol transport | zymosterol [cell envelope] → zymosterol [cytoplasm] | several | - | - | -
zymosterol transport (reversible) | zymosterol [cytoplasm] → zymosterol [cell envelope] | several | - | - | -
H+ transport, cytoplasm-cell envelope | H+_p+1 [cytoplasm] → H+_p+1 [cell envelope] | several | - | - | -
H+ transport, cytoplasm-cell envelope (reversible) | H+_p+1 [cell envelope] → H+_p+1 [cytoplasm] | several | - | - | -
sn-glycero-3-phosphocholine transport, cell envelope-cytoplasm | sn-glycero-3-phosphocholine [cell envelope] → sn-glycero-3-phosphocholine [cytoplasm] | several | - | - | -
sn-glycero-3-phosphocholine transport, cell envelope-cytoplasm (reversible) | sn-glycero-3-phosphocholine [cytoplasm] → sn-glycero-3-phosphocholine [cell envelope] | several | - | - | -
1-(sn-glycero-3-phospho)-1D-myo-inositol transport, cell envelope-cytoplasm | 1-(sn-glycero-3-phospho)-1D-myo-inositol [cell envelope] → 1-(sn-glycero-3-phospho)-1D-myo-inositol [cytoplasm] | several | - | - | -
1-(sn-glycero-3-phospho)-1D-myo-inositol transport, cell envelope-cytoplasm (reversible) | 1-(sn-glycero-3-phospho)-1D-myo-inositol [cytoplasm] → 1-(sn-glycero-3-phospho)-1D-myo-inositol [cell envelope] | several | - | - | -
palmitate transport, cell envelope-cytoplasm | palmitate [cell envelope] → palmitate [cytoplasm] | several | - | - | -
palmitate transport, cell envelope-cytoplasm (reversible) | palmitate [cytoplasm] → palmitate [cell envelope] | several | - | - | -
palmitoleate transport, cell envelope-cytoplasm | palmitoleate [cell envelope] → palmitoleate [cytoplasm] | several | - | - | -
palmitoleate transport, cell envelope-cytoplasm (reversible) | palmitoleate [cytoplasm] → palmitoleate [cell envelope] | several | - | - | -
stearate transport, cell envelope-cytoplasm | stearate [cell envelope] → stearate [cytoplasm] | several | - | - | -
stearate transport, cell envelope-cytoplasm (reversible) | stearate [cytoplasm] → stearate [cell envelope] | several | - | - | -
oleate transport, cell envelope-cytoplasm | oleate [cell envelope] → oleate [cytoplasm] | several | - | - | -
oleate transport, cell envelope-cytoplasm (reversible) | oleate [cytoplasm] → oleate [cell envelope] | several | - | - | -
icosanoyl-CoA transport, cell envelope-cytoplasm | icosanoyl-CoA [cell envelope] → icosanoyl-CoA [cytoplasm] | several | - | - | -
icosanoyl-CoA transport, cell envelope-cytoplasm (reversible) | icosanoyl-CoA [cytoplasm] → icosanoyl-CoA [cell envelope] | several | - | - | -
docosanoyl-CoA transport, cell envelope-cytoplasm | docosanoyl-CoA [cell envelope] → docosanoyl-CoA [cytoplasm] | several | - | - | -
docosanoyl-CoA transport, cell envelope-cytoplasm (reversible) | docosanoyl-CoA [cytoplasm] → docosanoyl-CoA [cell envelope] | several | - | - | -
tetracosanoyl-CoA transport, cell envelope-cytoplasm | tetracosanoyl-CoA [cell envelope] → tetracosanoyl-CoA [cytoplasm] | several | - | - | -
tetracosanoyl-CoA transport, cell envelope-cytoplasm (reversible) | tetracosanoyl-CoA [cytoplasm] → tetracosanoyl-CoA [cell envelope] | several | - | - | -
hexacosanoyl-CoA transport, cell envelope-cytoplasm | hexacosanoyl-CoA [cell envelope] → hexacosanoyl-CoA [cytoplasm] | several | - | - | -
hexacosanoyl-CoA transport, cell envelope-cytoplasm (reversible) | hexacosanoyl-CoA [cytoplasm] → hexacosanoyl-CoA [cell envelope] | several | - | - | -
1-phosphatidyl-1D-myo-inositol 4,5-bisphosphate transport, cell envelope-cytoplasm | 1-phosphatidyl-1D-myo-inositol 4,5-bisphosphate [cell envelope] → 1-phosphatidyl-1D-myo-inositol 4,5-bisphosphate [cytoplasm] | several | - | - | -
1-phosphatidyl-1D-myo-inositol 4,5-bisphosphate transport, cell envelope-cytoplasm (reversible) | 1-phosphatidyl-1D-myo-inositol 4,5-bisphosphate [cytoplasm] → 1-phosphatidyl-1D-myo-inositol 4,5-bisphosphate [cell envelope] | several | - | - | -
1-phosphatidyl-1D-myo-inositol 4-phosphate transport, cell envelope-cytoplasm | 1-phosphatidyl-1D-myo-inositol 4-phosphate [cell envelope] → 1-phosphatidyl-1D-myo-inositol 4-phosphate [cytoplasm] | several | - | - | -
1-phosphatidyl-1D-myo-inositol 4-phosphate transport, cell envelope-cytoplasm (reversible) | 1-phosphatidyl-1D-myo-inositol 4-phosphate [cytoplasm] → 1-phosphatidyl-1D-myo-inositol 4-phosphate [cell envelope] | several | - | - | -

Subsystem: Transport, envelope